A KEGG organism pathway
Organism: Escherichia coli LF82 (Prokaryotes > Bacteria > Enterobacteria > Escherichia)
Genes are placed on KEGG's reference pathway by orthology. The organism may not use every step.

## Reaction sequence 1
(1) L-Arginine => N2-Succinyl-L-arginine. Succinyl-CoA + L-Arginine <=> CoA + N2-Succinyl-L-arginine (R00832, EC 2.3.1.109). Catalysed by arginine N-succinyltransferase: astA (LF82_0180).
(2) N2-Succinyl-L-arginine => N2-Succinyl-L-ornithine. N2-Succinyl-L-arginine + 2 H2O <=> N2-Succinyl-L-ornithine + CO2 + 2 Ammonia (R04189, EC 3.5.3.23). Catalysed by succinylarginine dihydrolase: astB (LF82_0181).
(3) N2-Succinyl-L-ornithine => N-Succinyl-L-glutamate 5-semialdehyde. N2-Succinyl-L-ornithine + 2-Oxoglutarate <=> N-Succinyl-L-glutamate 5-semialdehyde + L-Glutamate (R04217, EC 2.6.1.81). Catalysed by succinylornithine aminotransferase: astC (LF82_0182).
(4) N-Succinyl-L-glutamate 5-semialdehyde => N-Succinyl-L-glutamate. N-Succinyl-L-glutamate 5-semialdehyde + NAD+ + H2O <=> N-Succinyl-L-glutamate + NADH + H+ (R05049, EC 1.2.1.71). Catalysed by succinylglutamic semialdehyde dehydrogenase: astD (LF82_0183).
(5) N-Succinyl-L-glutamate => L-Glutamate. N-Succinyl-L-glutamate + H2O <=> L-Glutamate + Succinate (R00411, EC 3.5.1.96). Catalysed by succinylglutamate desuccinylase: astE (LF82_0184).

## Reaction sequence 2
(1) L-Arginine => Agmatine. L-Arginine <=> Agmatine + CO2 (R00566, EC 4.1.1.19). Catalysed by arginine decarboxylase: adiA (LF82_0037); arginine decarboxylase: speA (LF82_2157).
(2) Agmatine => Putrescine. Agmatine + H2O <=> Putrescine + Urea (R01157, EC 3.5.3.11). Catalysed by agmatinase: speB (LF82_2158).
(3) New starting compound: S-Adenosyl-L-methionine => S-Adenosylmethioninamine. S-Adenosyl-L-methionine + H+ <=> S-Adenosylmethioninamine + CO2 (R00178, EC 4.1.1.50). Catalysed by S-adenosylmethionine decarboxylase: speD (LF82_2160).
(4) S-Adenosylmethioninamine + Putrescine => Spermidine. S-Adenosylmethioninamine + Putrescine <=> 5'-Methylthioadenosine + Spermidine (R01920, EC 2.5.1.16). Catalysed by spermidine synthase: speE (LF82_2161).

## Reaction sequence 3
(1) L-Glutamate => L-Glutamyl 5-phosphate. ATP + L-Glutamate <=> ADP + L-Glutamyl 5-phosphate (R00239, EC 2.7.2.11). Catalysed by glutamate 5-kinase: proB (LF82_1727).
(2) L-Glutamyl 5-phosphate => L-Glutamate 5-semialdehyde. L-Glutamate 5-semialdehyde + Orthophosphate + NADP+ <=> L-Glutamyl 5-phosphate + NADPH + H+ (R03313, EC 1.2.1.41). Catalysed by glutamate-5-semialdehyde dehydrogenase: proA (LF82_1726).
(3) L-Glutamate 5-semialdehyde <=> (S)-1-Pyrroline-5-carboxylate. L-Glutamate 5-semialdehyde <=> (S)-1-Pyrroline-5-carboxylate + H2O (R03314). Non-enzymatic.
(4) (S)-1-Pyrroline-5-carboxylate <=> L-Proline. L-Proline + NADP+ <=> (S)-1-Pyrroline-5-carboxylate + NADPH + H+ (R01251, EC 1.5.1.2). Catalysed by pyrroline-5-carboxylate reductase: proC (LF82_1728).

## Reaction sequence 4
(1) L-Proline => (S)-1-Pyrroline-5-carboxylate. L-Proline + Quinone <=> (S)-1-Pyrroline-5-carboxylate + Hydroquinone (R01253, EC 1.5.5.2). Catalysed by RHH-type transcriptional regulator, proline utilization regulon repressor / proline dehydrogenase / delta 1-pyrroline-5-carboxylate dehydrogenase: putA (LF82_1787).
(2) (S)-1-Pyrroline-5-carboxylate <=> L-Glutamate 5-semialdehyde. L-Glutamate 5-semialdehyde <=> (S)-1-Pyrroline-5-carboxylate + H2O (R03314). Non-enzymatic.
(3) L-Glutamate 5-semialdehyde => L-Glutamate. L-Glutamate 5-semialdehyde + NADP+ + H2O <=> L-Glutamate + NADPH + H+ (R13148, EC 1.2.1.88). Catalysed by RHH-type transcriptional regulator, proline utilization regulon repressor / proline dehydrogenase / delta 1-pyrroline-5-carboxylate dehydrogenase: putA.

## Further reactions
(S)-1-Pyrroline-5-carboxylate <=> L-Proline. L-Proline + NAD+ <=> (S)-1-Pyrroline-5-carboxylate + NADH + H+ (R01248, EC 1.5.1.2). Catalysed by pyrroline-5-carboxylate reductase: proC.
L-Ornithine => Putrescine. L-Ornithine <=> Putrescine + CO2 (R00670, EC 4.1.1.17). Catalysed by ornithine decarboxylase: speC (LF82_2159), speF (LF82_2162).
4-Aminobutyraldehyde => 4-Aminobutanoate. 4-Aminobutyraldehyde + NAD+ + H2O <=> 4-Aminobutanoate + NADH + H+ (R02549, EC 1.2.1.19). Catalysed by aminobutyraldehyde dehydrogenase: ydcW (LF82_2806).
Putrescine => N-Acetylputrescine. Acetyl-CoA + Putrescine <=> CoA + N-Acetylputrescine (R01154, EC 2.3.1.57). Catalysed by diamine N-acetyltransferase: speG (LF82_2163).
Putrescine => 4-Aminobutyraldehyde. Putrescine + 2-Oxoglutarate <=> 4-Aminobutyraldehyde + L-Glutamate (R01155, EC 2.6.1.82). Catalysed by putrescine aminotransferase: ygjG (LF82_3225).
Creatinine => N-Methylhydantoin. Creatinine + H2O <=> N-Methylhydantoin + Ammonia (R02922, EC 3.5.4.21). Catalysed by cytosine/creatinine deaminase: codA (LF82_0338).
L-Glutamate 5-semialdehyde => L-Glutamate. L-Glutamate 5-semialdehyde + NAD+ + H2O <=> L-Glutamate + NADH + H+ (R00245, EC 1.2.1.88). Catalysed by RHH-type transcriptional regulator, proline utilization regulon repressor / proline dehydrogenase / delta 1-pyrroline-5-carboxylate dehydrogenase: putA.
(S)-1-Pyrroline-5-carboxylate => L-Glutamate. (S)-1-Pyrroline-5-carboxylate + NAD+ + 2 H2O <=> L-Glutamate + NADH + H+ (R00707, EC 1.2.1.88). Catalysed by RHH-type transcriptional regulator, proline utilization regulon repressor / proline dehydrogenase / delta 1-pyrroline-5-carboxylate dehydrogenase: putA.
L-1-Pyrroline-3-hydroxy-5-carboxylate => Hydroxyproline. Hydroxyproline + NAD+ <=> L-1-Pyrroline-3-hydroxy-5-carboxylate + NADH + H+ (R03291, EC 1.5.1.2). Catalysed by pyrroline-5-carboxylate reductase: proC.
L-1-Pyrroline-3-hydroxy-5-carboxylate => Hydroxyproline. Hydroxyproline + NADP+ <=> L-1-Pyrroline-3-hydroxy-5-carboxylate + NADPH + H+ (R03293, EC 1.5.1.2). Catalysed by pyrroline-5-carboxylate reductase: proC.
L-4-Hydroxyglutamate semialdehyde => L-erythro-4-Hydroxyglutamate. L-erythro-4-Hydroxyglutamate + NADH + H+ <=> L-4-Hydroxyglutamate semialdehyde + NAD+ + H2O (R05051, EC 1.2.1.88). Catalysed by RHH-type transcriptional regulator, proline utilization regulon repressor / proline dehydrogenase / delta 1-pyrroline-5-carboxylate dehydrogenase: putA.
L-erythro-4-Hydroxyglutamate => (4R)-4-Hydroxy-2-oxoglutarate. L-erythro-4-Hydroxyglutamate + 2-Oxoglutarate <=> (4R)-4-Hydroxy-2-oxoglutarate + L-Glutamate (R05052, EC 2.6.1.1). Catalysed by aspartate aminotransferase: aspC (LF82_0174).
L-1-Pyrroline-3-hydroxy-5-carboxylate => L-erythro-4-Hydroxyglutamate. L-1-Pyrroline-3-hydroxy-5-carboxylate + NAD+ + 2 H2O <=> L-erythro-4-Hydroxyglutamate + NADH + H+ (R04444, EC 1.2.1.88). Catalysed by RHH-type transcriptional regulator, proline utilization regulon repressor / proline dehydrogenase / delta 1-pyrroline-5-carboxylate dehydrogenase: putA.
L-1-Pyrroline-3-hydroxy-5-carboxylate => L-erythro-4-Hydroxyglutamate. L-1-Pyrroline-3-hydroxy-5-carboxylate + NADP+ + 2 H2O <=> L-erythro-4-Hydroxyglutamate + NADPH + H+ (R04445, EC 1.2.1.88). Catalysed by RHH-type transcriptional regulator, proline utilization regulon repressor / proline dehydrogenase / delta 1-pyrroline-5-carboxylate dehydrogenase: putA.

Name of this pathway: Arginine and proline metabolism - Escherichia coli LF82
KEGG pathway elf00330
Class: Metabolism > Amino acid metabolism

## Modules complete in this genome
Polyamine biosynthesis, arginine => agmatine => putrescine => spermidine (M00133)
Proline biosynthesis, glutamate => proline (M00015)
Arginine succinyltransferase pathway, arginine => glutamate (M00879)
Proline degradation, proline => glutamate (M00970)
